Tyrosine metabolism in Ruminococcus bicirculans ERR1022485
Subsystem of AGORA2 Ruminococcus bicirculans ERR1022485, a genome-scale metabolic model of Ruminococcus bicirculans ERR1022485, version 2.01. It holds 3 reactions and 4 genes.

1. prephenate dehydrogenase (PPND), EC 1.3.1.12
   NAD+ + Prephenate → 3-(4-hydroxyphenyl)pyruvate + CO2 + NADH  (cytosol)
   Genes: ERR1022485.contigs.RAST.CDS.831

2. Tyrosine Transaminase (TYRTA), EC 2.6.1.1, 2.6.1.5, 2.6.1.57, 2.6.1.9
   2-Oxoglutarate + L-tyrosine ⇌ 3-(4-hydroxyphenyl)pyruvate + L-glutamate  (cytosol)
   Genes: (ERR1022485.contigs.RAST.CDS.2537 or ERR1022485.contigs.RAST.CDS.1797) or (unknown gene and ERR1022485.contigs.RAST.CDS.851)

3. PrephenateNADP+ oxidoreductase(decarboxylating) (PPND2), EC 1.3.1.13
   NADP+ + Prephenate → 3-(4-hydroxyphenyl)pyruvate + CO2 + NADPH  (cytosol)
   Genes: ERR1022485.contigs.RAST.CDS.831